FOLATE-SYN-GS1 in an organism or community that the file does not name
Subsystem of filtered-Reactions.tbl (DriesClose/Validation-PaRMMoSaHN), a genome-scale metabolic model of an organism or community that the file does not name. It holds 8 reactions and 8 genes.

1. 10-Formyltetrahydrofolate:L-glutamate ligase (ADP-forming) (rxn01210_c0), EC 6.3.2.12
   ATP + L-Glutamate + 10-Formyltetrahydrofolate => Phosphate + H+ + ADP + 10-Formyl-THF-L-glutamate  (cytosol)
   Genes: HFBJIN_09220
   MetaNetX MNXR107108

2. 7,8-dihydropteroate:L-glutamate ligase (ADP-forming) (rxn01603_c0), EC 6.3.2.12
   ATP + L-Glutamate + Dihydropteroate => Phosphate + H+ + ADP + Dihydrofolate  (cytosol)
   Genes: HFBJIN_09220
   MetaNetX MNXR97403

3. 5,6,7,8-Tetrahydrofolate:NAD+ oxidoreductase (rxn00684_c0), EC 1.5.1.3, 1.5.1.4
   NAD + Tetrahydrofolate <=> H+ + NADH + Dihydrofolate  (cytosol)
   Genes: HFBJIN_04165 or HFBJIN_23040 or HFBJIN_23890 or HFBJIN_24485 or HFBJIN_25490 or HFBJIN_25520 or HFBJIN_25625
   KEGG R00936; MetaNetX MNXR97402

4. 5,6,7,8-Tetrahydrofolate:NADP+ oxidoreductase (rxn00686_c0), EC 1.5.1.3, 1.5.1.4
   NADP + Tetrahydrofolate <=> H+ + NADPH + Dihydrofolate  (cytosol)
   Genes: HFBJIN_04165 or HFBJIN_23040 or HFBJIN_23890 or HFBJIN_24485 or HFBJIN_25490 or HFBJIN_25520 or HFBJIN_25625
   KEGG R00939; MetaNetX MNXR97401

5. Dihydrofolate:NAD+ oxidoreductase (rxn01601_c0), EC 1.5.1.3, 1.5.1.4
   NAD + Dihydrofolate <=> H+ + NADH + Folate  (cytosol)
   Genes: HFBJIN_04165 or HFBJIN_23040 or HFBJIN_23890 or HFBJIN_24485 or HFBJIN_25490 or HFBJIN_25520 or HFBJIN_25625
   KEGG R02235; MetaNetX MNXR97399

6. Dihydrofolate:NADP+ oxidoreductase (rxn01602_c0), EC 1.5.1.3, 1.5.1.4
   H+ + NADPH + Folate => NADP + Dihydrofolate  (cytosol)
   Genes: HFBJIN_04165 or HFBJIN_23040 or HFBJIN_23890 or HFBJIN_24485 or HFBJIN_25490 or HFBJIN_25520 or HFBJIN_25625
   KEGG R02236; MetaNetX MNXR97400

7. 5,6,7,8-tetrahydrofolate:NADP+ oxidoreductase (rxn12649_c0), EC 1.5.1.3, 1.5.1.4
   2 H+ + 2 NADPH + Folate => 2 NADP + Tetrahydrofolate  (cytosol)
   Genes: HFBJIN_04165 or HFBJIN_23040 or HFBJIN_23890 or HFBJIN_24485 or HFBJIN_25490 or HFBJIN_25520 or HFBJIN_25625
   KEGG R00940; MetaNetX MNXR104810

8. 5,6,7,8-Tetrahydrofolate:NAD+ oxidoreductase (rxn14120_c0), EC 1.5.1.3, 1.5.1.4
   2 H+ + 2 NADH + Folate => 2 NAD + Tetrahydrofolate  (cytosol)
   Genes: HFBJIN_04165 or HFBJIN_23040 or HFBJIN_23890 or HFBJIN_24485 or HFBJIN_25490 or HFBJIN_25520 or HFBJIN_25625
   KEGG R00937; MetaNetX MNXR104809